Nucleotide salvage pathway in Staphylococcus aureus A9754
Subsystem of AGORA2 Staphylococcus aureus A9754, a genome-scale metabolic model of Staphylococcus aureus A9754, version 2.01. It holds 4 reactions and 4 genes.

reaction | equation | compartment | EC | gene rule | PMID
Adenine Phosphoribosyltransferase | Adenine + 5-Phospho-alpha-D-ribose 1-diphosphate -> AMP + Diphosphate | cytosol | 2.4.2.7, 2.4.2.8 | SKAG_RS08315 | -
Guanine Phosphoribosyltransferase | Guanine + 5-Phospho-alpha-D-ribose 1-diphosphate -> GMP + Diphosphate | cytosol | 2.4.2.22, 2.4.2.7, 2.4.2.8 | SKAG_RS16590 | -
Hypoxanthine Phosphoribosyltransferase (Hypoxanthine) | Hypoxanthine + 5-Phospho-alpha-D-ribose 1-diphosphate -> IMP + Diphosphate | cytosol | 2.4.2.8 | SKAG_RS16590 | -
uracil phosphoribosyltransferase | 5-Phospho-alpha-D-ribose 1-diphosphate + uracil -> Diphosphate + UMP | cytosol | 2.4.2.9 | (SKAG_RS15190 or SKAG_RS06000) and SKAG_RS06000 | -